Pathway: Biosynthesis of secondary metabolites - Klebsiella planticola (part 3 of 3)
KEGG pathway rpln01110
Organism: Klebsiella planticola (Prokaryotes > Bacteria > Enterobacteria > Klebsiella)
Genes are placed on KEGG's reference pathway by orthology. The organism may not use every step.

## Further reactions
* sn-Glycerol 3-phosphate <=> Glycerone phosphate. sn-Glycerol 3-phosphate + NAD+ <=> Glycerone phosphate + NADH + H+ (R00842, EC 1.1.1.94). Catalysed by glycerol-3-phosphate dehydrogenase (NAD(P)+): B1209_00730.
* sn-Glycerol 3-phosphate <=> Glycerone phosphate. sn-Glycerol 3-phosphate + NADP+ <=> Glycerone phosphate + NADPH + H+ (R00844, EC 1.1.1.94). Catalysed by glycerol-3-phosphate dehydrogenase (NAD(P)+): B1209_00730.
* sn-Glycerol 3-phosphate <=> Glycerone phosphate. sn-Glycerol 3-phosphate + FAD <=> Glycerone phosphate + FADH2 (R00848, EC 1.1.5.3). Catalysed by glycerol-3-phosphate dehydrogenase: B1209_01695, B1209_14205; glycerol-3-phosphate dehydrogenase subunit C: B1209_07455.
* sn-Glycerol 3-phosphate <=> 1-Acyl-sn-glycerol 3-phosphate. sn-Glycerol 3-phosphate + Acyl-CoA <=> 1-Acyl-sn-glycerol 3-phosphate + CoA (R00851, EC 2.3.1.15). Catalysed by glycerol-3-phosphate O-acyltransferase: B1209_25395.
* sn-Glycerol 3-phosphate <=> 1-Acyl-sn-glycerol 3-phosphate. Acyl phosphate + sn-Glycerol 3-phosphate <=> 1-Acyl-sn-glycerol 3-phosphate + Orthophosphate (R12241, EC 2.3.1.275). Catalysed by acyl phosphate:glycerol-3-phosphate acyltransferase: B1209_03275.
* D-Ribulose 5-phosphate <=> D-Xylulose 5-phosphate (R01529, EC 5.1.3.1). Catalysed by ribulose-phosphate 3-epimerase: B1209_01880.
* 2-Polyprenyl-6-methoxyphenol <=> 2-Polyprenyl-6-methoxy-1,4-benzoquinone. 2-Polyprenyl-6-methoxyphenol + Oxygen <=> 2-Polyprenyl-6-methoxy-1,4-benzoquinone + H2O (R08773, EC 1.14.13.-). Catalysed by 2-octaprenyl-6-methoxyphenol hydroxylase: B1209_04055.
* 2-Polyprenyl-6-methoxy-1,4-benzoquinone <=> 2-Polyprenyl-3-methyl-6-methoxy-1,4-benzoquinone. 2-Polyprenyl-6-methoxy-1,4-benzoquinone + S-Adenosyl-L-methionine <=> 2-Polyprenyl-3-methyl-6-methoxy-1,4-benzoquinone + S-Adenosyl-L-homocysteine (R08774). Catalysed by demethylmenaquinone methyltransferase / 2-methoxy-6-polyprenyl-1,4-benzoquinol methylase: B1209_25900.
* 2-Polyprenyl-3-methyl-6-methoxy-1,4-benzoquinone <=> 2-Polyprenyl-3-methyl-5-hydroxy-6-methoxy-1,4-benzoquinone. 2-Polyprenyl-3-methyl-6-methoxy-1,4-benzoquinone + Reduced acceptor + Oxygen <=> 2-Polyprenyl-3-methyl-5-hydroxy-6-methoxy-1,4-benzoquinone + Acceptor + H2O (R08775, EC 1.14.13.-). Catalysed by 3-demethoxyubiquinol 3-hydroxylase: ubiF.
* D-Fructose 6-phosphate <=> D-Fructose 1,6-bisphosphate. ATP + D-Fructose 6-phosphate <=> ADP + D-Fructose 1,6-bisphosphate (R00756, EC 2.7.1.11). Catalysed by 6-phosphofructokinase 1: B1209_26405, B1209_26610; 6-phosphofructokinase 2: B1209_10670.
* D-Fructose 1,6-bisphosphate <=> Glycerone phosphate + D-Glyceraldehyde 3-phosphate (R01068, EC 4.1.2.13). Catalysed by fructose-bisphosphate aldolase, class II: B1209_03985, B1209_26595; fructose-bisphosphate aldolase, class I: B1209_08050.
* D-Glyceraldehyde 3-phosphate <=> Glycerone phosphate (R01015, EC 5.3.1.1). Catalysed by triosephosphate isomerase (TIM): B1209_00505.
* D-Glyceraldehyde 3-phosphate <=> 3-Phospho-D-glyceroyl phosphate. D-Glyceraldehyde 3-phosphate + Orthophosphate + NAD+ <=> 3-Phospho-D-glyceroyl phosphate + NADH + H+ (R01061, EC 1.2.1.12). Catalysed by glyceraldehyde 3-phosphate dehydrogenase (phosphorylating): B1209_09990, B1209_14520, B1209_16070.
* D-Glyceraldehyde 3-phosphate + D-Fructose 6-phosphate <=> D-Erythrose 4-phosphate + D-Xylulose 5-phosphate. D-Fructose 6-phosphate + D-Glyceraldehyde 3-phosphate <=> D-Erythrose 4-phosphate + D-Xylulose 5-phosphate (R01067, EC 2.2.1.1). Catalysed by transketolase: B1209_03940, B1209_07250, B1209_19785.
* D-Glyceraldehyde 3-phosphate + Sedoheptulose 7-phosphate <=> D-Xylulose 5-phosphate + D-Ribose 5-phosphate. Sedoheptulose 7-phosphate + D-Glyceraldehyde 3-phosphate <=> D-Ribose 5-phosphate + D-Xylulose 5-phosphate (R01641, EC 2.2.1.1). Catalysed by transketolase: B1209_03940, B1209_07250, B1209_19785.
* D-Ribose 5-phosphate <=> 5-Phospho-alpha-D-ribose 1-diphosphate. ATP + D-Ribose 5-phosphate <=> AMP + 5-Phospho-alpha-D-ribose 1-diphosphate (R01049, EC 2.7.6.1). Catalysed by ribose-phosphate pyrophosphokinase: B1209_10380.
* D-Ribose 5-phosphate <=> D-Ribulose 5-phosphate (R01056, EC 5.3.1.6). Catalysed by ribose 5-phosphate isomerase A: B1209_04010.
* D-Glyceraldehyde 3-phosphate + Sedoheptulose 7-phosphate <=> D-Erythrose 4-phosphate + D-Fructose 6-phosphate. Sedoheptulose 7-phosphate + D-Glyceraldehyde 3-phosphate <=> D-Erythrose 4-phosphate + D-Fructose 6-phosphate (R08575, EC 2.2.1.2). Catalysed by transaldolase: B1209_23140.
* D-Fructose 6-phosphate <=> D-Fructose 1,6-bisphosphate. D-Fructose 1,6-bisphosphate + H2O <=> D-Fructose 6-phosphate + Orthophosphate (R00762, EC 3.1.3.11). Catalysed by fructose-1,6-bisphosphatase II: B1209_00525, B1209_03960; fructose-1,6-bisphosphatase I: B1209_24395.
* L-2-Aminoadipate <=> 2-Oxoadipate. L-2-Aminoadipate + 2-Oxoglutarate <=> 2-Oxoadipate + L-Glutamate (R01939, EC 2.6.1.39). Catalysed by 2-aminoadipate transaminase: B1209_03505.
* 2-Oxoadipate <=> Glutaryl-CoA. 2-Oxoadipate + CoA + NAD+ <=> Glutaryl-CoA + CO2 + NADH + H+ (R01933, EC 1.2.1.-). Catalysed by dihydrolipoyl dehydrogenase: B1209_22575.
* Indole <=> L-Tryptophan. L-Serine + Indole <=> L-Tryptophan + H2O (R00674, EC 4.2.1.20). Catalysed by tryptophan synthase alpha chain: B1209_15710; tryptophan synthase beta chain: B1209_15705.
* S-Adenosyl-L-methionine <=> S-Adenosylmethioninamine. S-Adenosyl-L-methionine + H+ <=> S-Adenosylmethioninamine + CO2 (R00178, EC 4.1.1.50). Catalysed by S-adenosylmethionine decarboxylase: B1209_22525.
* Shikimate <=> 3-Dehydroshikimate. Shikimate + PQQ <=> 3-Dehydroshikimate + PQQH2 (R02415, EC 1.1.5.8). Catalysed by quinate dehydrogenase (quinone): B1209_11305, B1209_13385.
* L-Arginine <=> Agmatine. L-Arginine <=> Agmatine + CO2 (R00566, EC 4.1.1.19). Catalysed by arginine decarboxylase: B1209_03850.
* Agmatine <=> Putrescine. Agmatine + H2O <=> Putrescine + Urea (R01157, EC 3.5.3.11). Catalysed by agmatinase: B1209_03855.
* Prephenate <=> 3-(4-Hydroxyphenyl)pyruvate. Prephenate + NAD+ <=> 3-(4-Hydroxyphenyl)pyruvate + CO2 + NADH + H+ (R01728, EC 1.3.1.12). Catalysed by chorismate mutase / prephenate dehydrogenase: tyrA.
* Isocitrate <=> Oxalosuccinate. Isocitrate + NADP+ <=> Oxalosuccinate + NADPH + H+ (R01899, EC 1.1.1.42). Catalysed by isocitrate dehydrogenase: B1209_16545.
* Oxalosuccinate <=> 2-Oxoglutarate. Oxalosuccinate <=> 2-Oxoglutarate + CO2 (R00268, EC 1.1.1.42). Catalysed by isocitrate dehydrogenase: B1209_16545.
* (S)-Malate <=> Oxaloacetate. (S)-Malate + Quinone <=> Oxaloacetate + Hydroquinone (R00361, EC 1.1.5.4). Catalysed by malate dehydrogenase (quinone): B1209_07565.
* (S)-Malate <=> Fumarate. (S)-Malate <=> Fumarate + H2O (R01082, EC 4.2.1.2). Catalysed by fumarate hydratase D: B1209_10880; fumarate hydratase, class I: B1209_11860, B1209_12055; fumarate hydratase, class II: B1209_11865; fumarate hydratase E: B1209_03965.
* D-Glucose 1-phosphate <=> alpha-D-Glucose 6-phosphate (R00959, EC 5.4.2.2). Catalysed by phosphoglucomutase: B1209_15010, B1209_19160.
* alpha-D-Glucose 6-phosphate <=> beta-D-Glucose 6-phosphate (R02739, EC 5.1.3.15, 5.3.1.9). Catalysed by glucose-6-phosphate 1-epimerase: B1209_16075; glucose-6-phosphate isomerase: B1209_25460; glucose-6-phosphate isomerase, archaeal: B1209_23050.
* beta-D-Glucose 6-phosphate <=> D-Glucono-1,5-lactone 6-phosphate. beta-D-Glucose 6-phosphate + NADP+ <=> D-Glucono-1,5-lactone 6-phosphate + NADPH + H+ (R02736, EC 1.1.1.363, 1.1.1.49). Catalysed by glucose-6-phosphate 1-dehydrogenase: B1209_09375.
* D-Glucono-1,5-lactone 6-phosphate <=> 6-Phospho-D-gluconate. D-Glucono-1,5-lactone 6-phosphate + H2O <=> 6-Phospho-D-gluconate (R02035, EC 3.1.1.31). Catalysed by 6-phosphogluconolactonase: B1209_18845, B1209_24320.
* 6-Phospho-D-gluconate <=> D-Ribulose 5-phosphate. 6-Phospho-D-gluconate + NADP+ <=> D-Ribulose 5-phosphate + CO2 + NADPH + H+ (R01528, EC 1.1.1.44). Catalysed by 6-phosphogluconate dehydrogenase: B1209_08315.
* 6-Phospho-D-gluconate <=> D-Ribulose 5-phosphate. 6-Phospho-D-gluconate + NAD+ <=> D-Ribulose 5-phosphate + CO2 + NADH + H+ (R10221, EC 1.1.1.343). Catalysed by 6-phosphogluconate dehydrogenase: B1209_08315.
* beta-D-Glucose 6-phosphate <=> D-Glucono-1,5-lactone 6-phosphate. beta-D-Glucose 6-phosphate + NAD+ <=> D-Glucono-1,5-lactone 6-phosphate + NADH + H+ (R10907, EC 1.1.1.363). Catalysed by glucose-6-phosphate 1-dehydrogenase: B1209_09375.
* alpha-D-Glucose 6-phosphate <=> beta-D-Fructose 6-phosphate (R02740, EC 5.3.1.9). Catalysed by glucose-6-phosphate isomerase: B1209_25460; glucose-6-phosphate isomerase, archaeal: B1209_23050.
* alpha-D-Glucose 6-phosphate <=> D-Fructose 6-phosphate (R13199, EC 5.3.1.9). Catalysed by glucose-6-phosphate isomerase: B1209_25460; glucose-6-phosphate isomerase, archaeal: B1209_23050.
* D-Glucose 1-phosphate <=> D-Glucose 6-phosphate (R08639, EC 5.4.2.2). Catalysed by phosphoglucomutase: B1209_15010, B1209_19160.
* D-Glucose 6-phosphate <=> D-Glucose. ATP + D-Glucose <=> ADP + D-Glucose 6-phosphate (R00299, EC 2.7.1.2). Catalysed by glucokinase: B1209_06830.
* D-Gluconic acid <=> 6-Phospho-D-gluconate. ATP + D-Gluconic acid <=> ADP + 6-Phospho-D-gluconate (R01737, EC 2.7.1.12). Catalysed by gluconokinase: B1209_01650, idnK (B1209_22985).
* D-Glucose <=> D-Glucono-1,5-lactone. D-Glucose + Ubiquinone <=> D-Glucono-1,5-lactone + Ubiquinol (R06620, EC 1.1.5.2). Catalysed by quinoprotein glucose dehydrogenase: B1209_22505.
* D-Glucose 6-phosphate <=> D-Fructose 6-phosphate (R00771, EC 5.3.1.9). Catalysed by glucose-6-phosphate isomerase: B1209_25460; glucose-6-phosphate isomerase, archaeal: B1209_23050.
* 1D-myo-Inositol 3-phosphate <=> myo-Inositol. 1D-myo-Inositol 3-phosphate + H2O <=> myo-Inositol + Orthophosphate (R01187, EC 3.1.3.25). Catalysed by myo-inositol-1(or 4)-monophosphatase: B1209_06255, B1209_19635.
* myo-Inositol <=> 2,4,6/3,5-Pentahydroxycyclohexanone. myo-Inositol + NAD+ <=> 2,4,6/3,5-Pentahydroxycyclohexanone + NADH + H+ (R01183, EC 1.1.1.18). Catalysed by myo-inositol 2-dehydrogenase / D-chiro-inositol 1-dehydrogenase: B1209_19215, B1209_24165.
* Starch <=> D-Glucose 1-phosphate. Starch + Orthophosphate <=> Amylose + D-Glucose 1-phosphate (R02111, EC 2.4.1.1). Catalysed by glycogen phosphorylase: B1209_01690, B1209_01720; 4-alpha-glucanotransferase: B1209_01725; pullulanase: B1209_22340.
* Starch <=> Maltose + Dextrin. Starch <=> Dextrin + Maltose (R02112, EC 3.2.1.1). Catalysed by alpha-amylase: B1209_00835, B1209_09000.
* Maltodextrin <=> Maltose. Maltodextrin + H2O <=> Maltose (R11262, EC 3.2.1.1). Catalysed by alpha-amylase: B1209_00835, B1209_09000.
* alpha,alpha-Trehalose <=> D-Glucose. alpha,alpha-Trehalose + H2O <=> 2 D-Glucose (R00010, EC 3.2.1.28). Catalysed by alpha,alpha-trehalase: treF (B1209_01175), treA (B1209_09810).
* L-Homoserine <=> O-Succinyl-L-homoserine. Succinyl-CoA + L-Homoserine <=> CoA + O-Succinyl-L-homoserine (R01777, EC 2.3.1.46). Catalysed by homoserine O-succinyltransferase/O-acetyltransferase: B1209_25570.
* O-Succinyl-L-homoserine <=> Succinate + L-Cystathionine. O-Succinyl-L-homoserine + L-Cysteine <=> L-Cystathionine + Succinate (R03260, EC 2.5.1.48). Catalysed by cystathionine gamma-synthase: B1209_26355.
* Succinate <=> Fumarate. Succinate + NAD+ <=> Fumarate + NADH + H+ (R00402, EC 1.3.1.6). Catalysed by fumarate reductase (NADH): B1209_12070.
* Succinate <=> Succinyl-CoA. ATP + Succinate + CoA <=> ADP + Orthophosphate + Succinyl-CoA (R00405, EC 6.2.1.5). Catalysed by succinyl-CoA synthetase alpha subunit: B1209_19015; succinyl-CoA synthetase beta subunit: B1209_19020.
* Succinate <=> Fumarate. Quinone + Succinate <=> Hydroquinone + Fumarate (R02164, EC 1.3.5.1). Catalysed by succinate dehydrogenase flavoprotein subunit: B1209_19040; succinate dehydrogenase iron-sulfur subunit: sdhB (B1209_19035); succinate dehydrogenase cytochrome b subunit: sdhC (B1209_19050); succinate dehydrogenase membrane anchor subunit: B1209_19045; succinate dehydrogenase flavoprotein subunit: B1209_24775; succinate dehydrogenase iron-sulfur subunit: B1209_24780; succinate dehydrogenase subunit C: B1209_24785; succinate dehydrogenase subunit D: B1209_24790.
* L-Threonine <=> Glycine. L-Threonine <=> Glycine + Acetaldehyde (R00751, EC 4.1.2.48). Catalysed by threonine aldolase: B1209_18190.
* L-Threonine <=> 2-Oxobutanoate. L-Threonine <=> 2-Oxobutanoate + Ammonia (R00996, EC 4.3.1.19). Catalysed by threonine dehydratase: B1209_09780, B1209_09925, B1209_26170.
* Penicillin <=> Penicilloic acid. Penicillin + H2O <=> Penicilloic acid (R06363, EC 3.5.2.6). Catalysed by beta-lactamase class A: B1209_12385.
* Fe-coproporphyrin III <=> Coproporphyrin III. Fe-coproporphyrin III + 2 H+ <=> Coproporphyrin III + Fe2+ (R11329, EC 4.99.1.9). Catalysed by protoporphyrin/coproporphyrin ferrochelatase: B1209_20865.
* Aminofructose 6-phosphate <=> Iminoerythrose 4-phosphate. Aminofructose 6-phosphate + D-Ribose 5-phosphate <=> Iminoerythrose 4-phosphate + Sedoheptulose 7-phosphate (R06590, EC 2.2.1.1). Catalysed by transketolase: B1209_03940, B1209_07250, B1209_19785.
* Cadaverine <=> 5-Aminopentanal. Cadaverine + H2O + Oxygen <=> 5-Aminopentanal + Ammonia + Hydrogen peroxide (R06740, EC 1.4.3.21). Catalysed by primary-amine oxidase: tynA.
* AMP <=> ADP. ATP + AMP <=> 2 ADP (R00127, EC 2.7.4.3). Catalysed by adenylate kinase: B1209_20870.
* IMP <=> 1-(5'-Phosphoribosyl)-5-formamido-4-imidazolecarboxamide. IMP + H2O <=> 1-(5'-Phosphoribosyl)-5-formamido-4-imidazolecarboxamide (R01127, EC 3.5.4.10). Catalysed by phosphoribosylaminoimidazolecarboxamide formyltransferase / IMP cyclohydrolase: B1209_25610.
* IMP <=> Xanthosine 5'-phosphate. IMP + NAD+ + H2O <=> Xanthosine 5'-phosphate + NADH + H+ (R01130, EC 1.1.1.205). Catalysed by IMP dehydrogenase: B1209_06385.
* Xanthosine 5'-phosphate <=> Xanthine. Xanthosine 5'-phosphate + Diphosphate <=> Xanthine + 5-Phospho-alpha-D-ribose 1-diphosphate (R02142, EC 2.4.2.22, 2.4.2.8). Catalysed by hypoxanthine phosphoribosyltransferase: B1209_22500; xanthine phosphoribosyltransferase: B1209_21870.
* Xanthosine 5'-phosphate <=> Xanthosine. Xanthosine 5'-phosphate + H2O <=> Xanthosine + Orthophosphate (R02719, EC 3.1.3.5). Catalysed by 5'-nucleotidase: B1209_19290; 5'/3'-nucleotidase: B1209_05120, B1209_23840.
* Xanthosine <=> Xanthine. Xanthosine + Orthophosphate <=> Xanthine + alpha-D-Ribose 1-phosphate (R02297, EC 2.4.2.1). Catalysed by purine-nucleoside phosphorylase: B1209_23260.
* L-Asparagine <=> L-Aspartate. ATP + L-Aspartate + Ammonia <=> AMP + Diphosphate + L-Asparagine (R00483, EC 6.3.1.1). Catalysed by aspartate--ammonia ligase: B1209_26840.
* L-Asparagine <=> L-Aspartate. L-Asparagine + H2O <=> L-Aspartate + Ammonia (R00485, EC 3.5.1.1). Catalysed by L-asparaginase: B1209_10180, B1209_16005; L-asparaginase / beta-aspartyl-peptidase: B1209_18445.
* Sulfate <=> Adenylyl sulfate. ATP + Sulfate <=> Diphosphate + Adenylyl sulfate (R00529, EC 2.7.7.4). Catalysed by sulfate adenylyltransferase subunit 1: B1209_05085; sulfate adenylyltransferase subunit 2: B1209_05080.
* L-Asparagine <=> L-Aspartate. ATP + L-Aspartate + L-Glutamine + H2O <=> AMP + Diphosphate + L-Asparagine + L-Glutamate (R00578, EC 6.3.5.4). Catalysed by asparagine synthase (glutamine-hydrolysing): asnB (B1209_19295).
* N-Acetylornithine <=> L-Ornithine. N-Acetylornithine + H2O <=> Acetate + L-Ornithine (R00669, EC 3.5.1.16). Catalysed by acetylornithine deacetylase: B1209_26305.
* (S)-Lactate <=> Pyruvate. (S)-Lactate + NAD+ <=> Pyruvate + NADH + H+ (R00703, EC 1.1.1.27). Catalysed by L-lactate dehydrogenase: B1209_13045.
* Ethanol <=> Acetaldehyde. Ethanol + NADP+ <=> Acetaldehyde + NADPH + H+ (R00746, EC 1.1.1.2). Catalysed by alcohol/geraniol dehydrogenase (NADP+): B1209_24105; alcohol dehydrogenase (NADP+): B1209_00420, B1209_15180.
* Ethanol <=> Acetaldehyde. Ethanol + NAD+ <=> Acetaldehyde + NADH + H+ (R00754, EC 1.1.1.1). Catalysed by S-(hydroxymethyl)glutathione dehydrogenase / alcohol dehydrogenase: B1209_14435; acetaldehyde dehydrogenase / alcohol dehydrogenase: B1209_10595; alcohol dehydrogenase, propanol-preferring: B1209_13775; alcohol dehydrogenase: B1209_26495.
* 5-Phosphoribosylamine <=> 5-Phospho-alpha-D-ribose 1-diphosphate. 5-Phosphoribosylamine + Diphosphate + L-Glutamate <=> L-Glutamine + 5-Phospho-alpha-D-ribose 1-diphosphate + H2O (R01072, EC 2.4.2.14). Catalysed by amidophosphoribosyltransferase: B1209_07140.
* L-Leucine <=> 4-Methyl-2-oxopentanoate. L-Leucine + 2-Oxoglutarate <=> 4-Methyl-2-oxopentanoate + L-Glutamate (R01090, EC 2.6.1.42). Catalysed by branched-chain amino acid aminotransferase: B1209_26180.
* Phenyllactate <=> Phenylpyruvate. Phenyllactate + NAD+ <=> Phenylpyruvate + NADH + H+ (R01370, EC 1.1.1.237). Catalysed by hydroxycarboxylate dehydrogenase B: B1209_11075.
* Phenyllactate <=> Phenylpyruvate. Phenyllactate + NADP+ <=> Phenylpyruvate + NADPH + H+ (R01371, EC 1.1.1.237). Catalysed by hydroxycarboxylate dehydrogenase B: B1209_11075.
* alpha-D-Glucose <=> beta-D-Glucose (R01602, EC 5.1.3.3). Catalysed by aldose 1-epimerase: B1209_06230, galM (B1209_18900).
* beta-D-Glucose <=> beta-D-Glucose 6-phosphate. ATP + beta-D-Glucose <=> ADP + beta-D-Glucose 6-phosphate (R01600, EC 2.7.1.2). Catalysed by glucokinase: B1209_06830.
* Apo-[acyl-carrier protein] <=> Acyl-carrier protein. CoA + Apo-[acyl-carrier protein] <=> Adenosine 3',5'-bisphosphate + Acyl-carrier protein (R01625, EC 2.7.8.7). Catalysed by holo-[acyl-carrier protein] synthase: acpS (B1209_06130); enterobactin synthetase component D / holo-[acyl-carrier protein] synthase: B1209_19775.
* alpha-D-Glucose <=> alpha-D-Glucose 6-phosphate. ATP + alpha-D-Glucose <=> ADP + alpha-D-Glucose 6-phosphate (R01786, EC 2.7.1.2). Catalysed by glucokinase: B1209_06830.
* (S)-3-Hydroxybutanoyl-CoA <=> Acetoacetyl-CoA. (S)-3-Hydroxybutanoyl-CoA + NAD+ <=> Acetoacetyl-CoA + NADH + H+ (R01975, EC 1.1.1.35). Catalysed by 3-hydroxyacyl-CoA dehydrogenase / enoyl-CoA hydratase / 3-hydroxybutyryl-CoA epimerase: B1209_07010; 3-hydroxyacyl-CoA dehydrogenase / enoyl-CoA hydratase / 3-hydroxybutyryl-CoA epimerase / enoyl-CoA isomerase: B1209_25845.
* Prunasin <=> Mandelonitrile. Prunasin + H2O <=> Mandelonitrile + D-Glucose (R02558, EC 3.2.1.21). Catalysed by beta-glucosidase: B1209_07925, B1209_15635.
* (R,R)-Butane-2,3-diol <=> (R)-Acetoin. (R,R)-Butane-2,3-diol + NAD+ <=> (R)-Acetoin + NADH + H+ (R02946, EC 1.1.1.4). Catalysed by meso-butanediol dehydrogenase / (S,S)-butanediol dehydrogenase / diacetyl reductase: B1209_04295, B1209_11235, B1209_19820.
* Prunasin <=> Amygdalin. Prunasin + D-Glucose <=> Amygdalin + H2O (R02985, EC 3.2.1.21). Catalysed by beta-glucosidase: B1209_07925, B1209_15635.
* (S)-3-Hydroxybutanoyl-CoA <=> Crotonoyl-CoA. (S)-3-Hydroxybutanoyl-CoA <=> Crotonoyl-CoA + H2O (R03026, EC 4.2.1.17). Catalysed by enoyl-CoA hydratase: B1209_14645; 3-hydroxyacyl-CoA dehydrogenase / enoyl-CoA hydratase / 3-hydroxybutyryl-CoA epimerase: B1209_07010; 3-hydroxyacyl-CoA dehydrogenase / enoyl-CoA hydratase / 3-hydroxybutyryl-CoA epimerase / enoyl-CoA isomerase: B1209_25845.
* (R)-3-(4-Hydroxyphenyl)lactate <=> 3-(4-Hydroxyphenyl)pyruvate. (R)-3-(4-Hydroxyphenyl)lactate + NAD+ <=> 3-(4-Hydroxyphenyl)pyruvate + NADH + H+ (R03337, EC 1.1.1.237). Catalysed by hydroxycarboxylate dehydrogenase B: B1209_11075.
* (R)-3-(4-Hydroxyphenyl)lactate <=> 3-(4-Hydroxyphenyl)pyruvate. (R)-3-(4-Hydroxyphenyl)lactate + NADP+ <=> 3-(4-Hydroxyphenyl)pyruvate + NADPH + H+ (R03339, EC 1.1.1.237). Catalysed by hydroxycarboxylate dehydrogenase B: B1209_11075.
* (S,S)-Butane-2,3-diol <=> (S)-Acetoin. (S,S)-Butane-2,3-diol + NAD+ <=> (S)-Acetoin + NADH + H+ (R03707, EC 1.1.1.76). Catalysed by meso-butanediol dehydrogenase / (S,S)-butanediol dehydrogenase / diacetyl reductase: B1209_04295, B1209_11235, B1209_19820.
* 5-Phosphoribosylamine <=> 5'-Phosphoribosylglycinamide. ATP + 5-Phosphoribosylamine + Glycine <=> ADP + Orthophosphate + 5'-Phosphoribosylglycinamide (R04144, EC 6.3.4.13). Catalysed by phosphoribosylamine---glycine ligase: B1209_25615.
* 5'-Phosphoribosylglycinamide <=> 5'-Phosphoribosyl-N-formylglycinamide. 10-Formyltetrahydrofolate + 5'-Phosphoribosylglycinamide <=> Tetrahydrofolate + 5'-Phosphoribosyl-N-formylglycinamide (R04325, EC 2.1.2.2). Catalysed by phosphoribosylglycinamide formyltransferase 1: B1209_06435.
* 5'-Phosphoribosyl-N-formylglycinamide <=> 2-(Formamido)-N1-(5'-phosphoribosyl)acetamidine. ATP + 5'-Phosphoribosyl-N-formylglycinamide + L-Glutamine + H2O <=> ADP + Orthophosphate + 2-(Formamido)-N1-(5'-phosphoribosyl)acetamidine + L-Glutamate (R04463, EC 6.3.5.3). Catalysed by phosphoribosylformylglycinamidine synthase: B1209_06160.
* 2-(Formamido)-N1-(5'-phosphoribosyl)acetamidine <=> Aminoimidazole ribotide. ATP + 2-(Formamido)-N1-(5'-phosphoribosyl)acetamidine <=> ADP + Orthophosphate + Aminoimidazole ribotide (R04208, EC 6.3.3.1). Catalysed by phosphoribosylformylglycinamidine cyclo-ligase: B1209_06440.
* Aminoimidazole ribotide <=> 5-Carboxyamino-1-(5-phospho-D-ribosyl)imidazole. ATP + Aminoimidazole ribotide + HCO3- <=> ADP + Orthophosphate + 5-Carboxyamino-1-(5-phospho-D-ribosyl)imidazole (R07404, EC 6.3.4.18). Catalysed by 5-(carboxyamino)imidazole ribonucleotide synthase: B1209_20750.
* 5-Carboxyamino-1-(5-phospho-D-ribosyl)imidazole <=> 1-(5-Phospho-D-ribosyl)-5-amino-4-imidazolecarboxylate (R07405, EC 5.4.99.18). Catalysed by 5-(carboxyamino)imidazole ribonucleotide mutase: B1209_20745.
* 1-(5-Phospho-D-ribosyl)-5-amino-4-imidazolecarboxylate <=> 1-(5'-Phosphoribosyl)-5-amino-4-(N-succinocarboxamide)-imidazole. ATP + 1-(5-Phospho-D-ribosyl)-5-amino-4-imidazolecarboxylate + L-Aspartate <=> ADP + Orthophosphate + 1-(5'-Phosphoribosyl)-5-amino-4-(N-succinocarboxamide)-imidazole (R04591, EC 6.3.2.6). Catalysed by phosphoribosylaminoimidazole-succinocarboxamide synthase: B1209_06510.
* 1-(5'-Phosphoribosyl)-5-amino-4-(N-succinocarboxamide)-imidazole <=> 1-(5'-Phosphoribosyl)-5-amino-4-imidazolecarboxamide. 1-(5'-Phosphoribosyl)-5-amino-4-(N-succinocarboxamide)-imidazole <=> Fumarate + 1-(5'-Phosphoribosyl)-5-amino-4-imidazolecarboxamide (R04559, EC 4.3.2.2). Catalysed by adenylosuccinate lyase: B1209_16570.
* 1-(5'-Phosphoribosyl)-5-amino-4-imidazolecarboxamide <=> 1-(5'-Phosphoribosyl)-5-formamido-4-imidazolecarboxamide. 10-Formyltetrahydrofolate + 1-(5'-Phosphoribosyl)-5-amino-4-imidazolecarboxamide <=> Tetrahydrofolate + 1-(5'-Phosphoribosyl)-5-formamido-4-imidazolecarboxamide (R04560, EC 2.1.2.3). Catalysed by phosphoribosylaminoimidazolecarboxamide formyltransferase / IMP cyclohydrolase: B1209_25610.
* 5'-Phosphoribosylglycinamide <=> 5'-Phosphoribosyl-N-formylglycinamide. Formate + ATP + 5'-Phosphoribosylglycinamide <=> ADP + Orthophosphate + 5'-Phosphoribosyl-N-formylglycinamide (R06974, EC 6.3.1.21). Catalysed by phosphoribosylglycinamide formyltransferase 2: B1209_09390.
* (2S,3S)-3-Hydroxy-2-methylbutanoyl-CoA <=> 2-Methylacetoacetyl-CoA. (2S,3S)-3-Hydroxy-2-methylbutanoyl-CoA + NAD+ <=> 2-Methylacetoacetyl-CoA + NADH + H+ (R04203, EC 1.1.1.35). Catalysed by 3-hydroxyacyl-CoA dehydrogenase / enoyl-CoA hydratase / 3-hydroxybutyryl-CoA epimerase: B1209_07010; 3-hydroxyacyl-CoA dehydrogenase / enoyl-CoA hydratase / 3-hydroxybutyryl-CoA epimerase / enoyl-CoA isomerase: B1209_25845.
* (2S,3S)-3-Hydroxy-2-methylbutanoyl-CoA <=> 2-Methylbut-2-enoyl-CoA. (2S,3S)-3-Hydroxy-2-methylbutanoyl-CoA <=> 2-Methylbut-2-enoyl-CoA + H2O (R04204, EC 4.2.1.17). Catalysed by enoyl-CoA hydratase: B1209_14645; 3-hydroxyacyl-CoA dehydrogenase / enoyl-CoA hydratase / 3-hydroxybutyryl-CoA epimerase: B1209_07010; 3-hydroxyacyl-CoA dehydrogenase / enoyl-CoA hydratase / 3-hydroxybutyryl-CoA epimerase / enoyl-CoA isomerase: B1209_25845.
* 2-Octaprenyl-6-methoxy-1,4-benzoquinone <=> 2-Octaprenyl-3-methyl-6-methoxy-1,4-benzoquinone. 2-Octaprenyl-6-methoxy-1,4-benzoquinone + S-Adenosyl-L-methionine <=> 2-Octaprenyl-3-methyl-6-methoxy-1,4-benzoquinone + S-Adenosyl-L-homocysteine (R04990). Catalysed by demethylmenaquinone methyltransferase / 2-methoxy-6-polyprenyl-1,4-benzoquinol methylase: B1209_25900.
* 2-Octaprenyl-3-methyl-5-hydroxy-6-methoxy-1,4-benzoquinone <=> Ubiquinone-8. 2-Octaprenyl-3-methyl-5-hydroxy-6-methoxy-1,4-benzoquinone + S-Adenosyl-L-methionine <=> Ubiquinone-8 + S-Adenosyl-L-homocysteine (R05614, EC 2.1.1.64). Catalysed by 2-polyprenyl-6-hydroxyphenyl methylase / 3-demethylubiquinone-9 3-methyltransferase: B1209_07500.
* meso-2,3-Butanediol <=> (R)-Acetoin. meso-2,3-Butanediol + NAD+ <=> (R)-Acetoin + NADH + H+ (R10505, EC 1.1.1.-). Catalysed by meso-butanediol dehydrogenase / (S,S)-butanediol dehydrogenase / diacetyl reductase: B1209_04295, B1209_11235, B1209_19820.
* Links Sinigrin and Sinigrin-6-phosphate. Sinigrin + Protein N(pi)-phospho-L-histidine <=> Sinigrin-6-phosphate + Protein histidine (R13791, EC 2.7.1.-). Catalysed by beta-glucoside PTS system EIICBA component: B1209_07880, B1209_20210.
* UDP-glucose <=> D-Glucose 1-phosphate. UTP + D-Glucose 1-phosphate <=> Diphosphate + UDP-glucose (R00289, EC 2.7.7.9). Catalysed by UTP--glucose-1-phosphate uridylyltransferase: B1209_08235, B1209_10575.
* D-Fructose <=> D-Fructose 6-phosphate. ATP + D-Fructose <=> ADP + D-Fructose 6-phosphate (R00760, EC 2.7.1.4). Catalysed by fructokinase: B1209_20175, B1209_21495.
* Sucrose <=> D-Fructose. Sucrose + H2O <=> D-Fructose + D-Glucose (R00801, EC 3.2.1.20, 3.2.1.26). Catalysed by alpha-glucosidase: B1209_18490, B1209_21455; beta-fructofuranosidase: B1209_04600, B1209_20190.
* alpha,alpha'-Trehalose 6-phosphate <=> alpha,alpha-Trehalose. alpha,alpha'-Trehalose 6-phosphate + H2O <=> alpha,alpha-Trehalose + Orthophosphate (R02778, EC 3.1.3.12). Catalysed by trehalose 6-phosphate phosphatase: B1209_09145.
* Enzyme N6-(dihydrolipoyl)lysine + NAD+ <=> Enzyme N6-(lipoyl)lysine + NADH + H+ (R07618, EC 1.8.1.4). Catalysed by dihydrolipoyl dehydrogenase: B1209_22575.
* Sinigrin-6-phosphate + H2O <=> Allyl isothiocyanate + Sulfate + D-Glucose 6-phosphate (R13792, EC 3.2.1.86). Catalysed by 6-phospho-beta-glucosidase: B1209_04105, B1209_06455, B1209_07885, B1209_11780, B1209_18520.

## Other genes on the map
* B1209_01700: thiosulfate sulfurtransferase [K02439; EC 2.8.1.1]
* B1209_16805: phosphate acyltransferase [K03621; EC 2.3.1.274]
* B1209_02835: SCP2 domain-containing protein [K24843]

## Modules complete in this genome
* Cysteine biosynthesis, serine => cysteine (M00021)
* Tryptophan biosynthesis, chorismate => tryptophan (M00023)
* Phenylalanine biosynthesis, chorismate => phenylpyruvate => phenylalanine (M00024)
* Riboflavin biosynthesis, plants and bacteria, GTP => riboflavin/FMN/FAD (M00125)
* C10-C20 isoprenoid biosynthesis, bacteria (M00364)
* Histidine biosynthesis, PRPP => histidine (M00026)
* Pantothenate biosynthesis, valine/L-aspartate => pantothenate (M00119)
* Threonine biosynthesis, aspartate => homoserine => threonine (M00018)
* C5 isoprenoid biosynthesis, non-mevalonate pathway (M00096)
* Leucine biosynthesis, 2-oxoisovalerate => 2-oxoisocaproate (M00432)
* dTDP-L-Rha biosynthesis, Glc-1P => dTDP-L-Rha (M00793)
